One subsystem of AGORA2 Collinsella sp MS5, a genome-scale metabolic model of Collinsella sp MS5, version 2.01: 10 reactions and 8 genes.

- N-acetyl-D-glucosamine 6-phosphate(2-) + H2O → Acetate + D-Glucosamine 6-phosphate in the cytosol. N-Acetylglucosamine-6-Phosphate Deacetylase (EC 3.5.1.25), encoded by BN1071_RS02505.
- D-Glucosamine 6-phosphate + H2O → D-Fructose 6-phosphate + Ammonium in the cytosol. Glucosamine-6-Phosphate Deaminase (EC 3.5.99.6), encoded by BN1071_RS07855.
- D-Fructose 6-phosphate + L-glutamine → D-Glucosamine 6-phosphate + L-glutamate in the cytosol. Glutamine-Fructose-6-Phosphate Transaminase (EC 2.6.1.16), encoded by BN1071_RS00180.
- N,N-diacetylchitobiose + H2O ⇌ 2 N-acetyl-D-glucosamine in the cytosol. Hexosaminidase (EC 3.2.1.52), encoded by BN1071_RS02350.
- N-Acetyl-D-glucosamine 1-phosphate + H+ + UTP → Diphosphate + UDP-N-acetyl-alpha-D-glucosamine(2-) in the cytosol. UDP-N-Acetylglucosamine Diphosphorylase (EC 2.7.7.23), encoded by BN1071_RS01520 and BN1071_RS01520.
- UDP-N-acetyl-alpha-D-glucosamine(2-) ⇌ UDP-N-acetyl-D-mannosamine in the cytosol. UDP-N-acetylglucosamine 2-epimerase (EC 5.1.3.14), no gene assigned.
- UDP-N-acetyl-D-mannosamine + Undecaprenyl diphospho N-acetyl-glucosamine ⇌ N-Acetyl-beta-D-mannosaminyl-1,4-N-acetyl-D- glucosaminyldiphosphoundecaprenol + H+ + UDP in the cytosol. beta-1,4-N-acetylmannosaminyltransferase (EC 2.4.1.187), no gene assigned.
- UDP-N-acetyl-alpha-D-glucosamine(2-) ⇌ UDP-N-acetyl-D-galactosamine(2-) in the cytosol. UDP-N-Acetylglucosamine 4-Epimerase (EC 5.1.3.7), encoded by BN1071_RS02155.
- Phosphoenolpyruvate + UDP-N-acetyl-alpha-D-glucosamine(2-) ⇌ phosphate + UDP-N-acetyl-3-O-(1-carboxyvinyl)-D-glucosamine in the cytosol. UDP-N-acetylglucosamine 1-carboxyvinyltransferase (EC 2.5.1.7), encoded by BN1071_RS00590.
- UDP-D-galactose(2-) → UDP-D-galacto-1,4-furanose in the cytosol. UDPgalactopyranose mutase (EC 5.4.99.9), encoded by BN1071_RS05710.

Genes: BN1071_RS02505, BN1071_RS02350, BN1071_RS07855, BN1071_RS00180, BN1071_RS02155, BN1071_RS00590, BN1071_RS01520, BN1071_RS05710

Subsystem: Aminosugar metabolism